Pantothenate and CoA biosynthesis in Clostridium autoethanogenum
Subsystem of 84023.0 (lanl/friendlyNets), a genome-scale metabolic model of Clostridium autoethanogenum. It holds 15 reactions and 12 genes.
The model file names no subsystems; reactions are grouped by the subsystem or pathway that their identifiers have in BiGG, VMH, KEGG or MetaCyc, so a group may be only a fragment of its pathway.

- apo-ACP + CoA <-> Adenosine 3-5-bisphosphate + ACP in the cytosol. CoA:apo-[acyl-carrier-protein] pantetheinephosphotransferase (EC 2.7.8.-, 2.7.8.7), encoded by WP_013236984.1.
- PAN + ATP -> ADP + H+ + 4-phosphopantothenate in the cytosol. ATP:pantothenate 4'-phosphotransferase (EC 2.7.1.33), encoded by WP_013240729.1.
- CTP + L-Cysteine + 4-phosphopantothenate -> (R)-4'-Phosphopantothenoyl-L-cysteine + PPi + CMP + 2 H+ in the cytosol. (R)-4'-Phosphopantothenate:L-cysteine ligase (EC 6.3.2.5), encoded by WP_013237919.1.
- H+ + (R)-4'-Phosphopantothenoyl-L-cysteine -> CO2 + Phosphopantetheine in the cytosol. N-[(R)-4'-Phosphopantothenoyl]-L-cysteine carboxy-lyase (EC 4.1.1.36), encoded by WP_013240603.1 or WP_013237919.1.
- Phosphopantetheine + ATP -> PPi + Dephospho-CoA in the cytosol. ATP:pantetheine-4'-phosphate adenylyltransferase (EC 2.7.7.3), encoded by WP_013237937.1.
- Dephospho-CoA + ATP -> ADP + CoA + H+ in the cytosol. ATP:dephospho-CoA 3'-phosphotransferase (EC 2.7.1.24), encoded by WP_013239988.1.
- ATP + L-Cysteine + 4-phosphopantothenate -> PPi + AMP + 2 H+ + (R)-4'-Phosphopantothenoyl-L-cysteine in the cytosol. (R)-4'-Phosphopantothenate:L-cysteine ligase (EC 6.3.2.5, 6.3.2.51), encoded by WP_013237919.1.
- N-Pantothenoylcysteine + ATP -> ADP + H+ + (R)-4'-Phosphopantothenoyl-L-cysteine in the cytosol. ATP:pantothenate 4'-phosphotransferase (EC 2.7.1.33), encoded by WP_013240729.1.
- Pantoate + NADP <-> 2-Dehydropantoate + NADPH + H+ in the cytosol. (R)-Pantoate:NADP+ 2-oxidoreductase (EC 1.1.1.169), encoded by WP_023162930.1 or WP_023161684.1 or WP_013238424.1.
- Pantetheine + ATP -> ADP + H+ + Phosphopantetheine in the cytosol. ATP:pantothenate 4'-phosphotransferase (EC 2.7.1.33, 2.7.1.34), encoded by WP_013240729.1.
- ALCTT + NADPH + H+ <-> NADP + 2,3-Dihydroxy-isovalerate in the cytosol. 2,3-Dihydroxy-3-methylbutanoate:NADP+ oxidoreductase (isomerizing) (EC 1.1.1.86), encoded by WP_013238192.1 or WP_013238693.1.
- 2,3-Dihydroxy-isovalerate -> 3-Methyl-2-oxobutanoate + H2O in the cytosol. 2,3-Dihydroxy-3-methylbutanoate hydro-lyase (EC 4.2.1.9), encoded by WP_013238694.1.
- H2O + 3-Methyl-2-oxobutanoate + 5-10-Methylenetetrahydrofolate -> Tetrahydrofolate + 2-Dehydropantoate in the cytosol. 5,10-Methylenetetrahydrofolate:3-methyl-2-oxobutanoate hydroxymethyltransferase (EC 2.1.2.11), no gene assigned.
- ATP + Pantoate -> ADP + H+ + (2R)-2-hydroxy-3,3-dimethyl-4-(phosphonatooxy)butanoate in the cytosol. ATP:(R)-pantoate 4-phosphotransferase (EC 2.7.1.169), no gene assigned.
- (2R)-2-hydroxy-3,3-dimethyl-4-(phosphonatooxy)butanoate + ATP + beta-Alanine -> PPi + AMP + 2 H+ + 4-phosphopantothenate in the cytosol. (R)-4-phosphopantoate:beta-alanine ligase (AMP-forming) (EC 6.3.2.36), no gene assigned.